AGORA2 Escherichia coli KTE89: Nucleotide sugar metabolism
Organism: Escherichia coli KTE89
6 reactions and 20 genes.

reaction | equation | compartment | EC | gene rule | PMID
AGPGT: GTP:alpha-D-glucose-1-phosphate guanylyltransferase | D-Glucose 1-phosphate + GTP + H+ -> GDP-glucose + Diphosphate | cytosol | - | A1W9_RS08600 or WP_000011612.1 or WP_000030761.1 or A1W9_RS19460 | -
DDOGE: CDP-3,6-dideoxy-D-glucose 2-epimerase | CDP-3,6-dideoxy-D-glucose <-> CDP-3,6-dideoxy-D-mannose | cytosol | - | A1W9_RS08575 or A1W9_RS04455 or WP_000723250.1 or WP_000866670.1 | -
G1PAT: ADP:glucose-1-phosphate adenylyltransferase | ADP + D-Glucose 1-phosphate + H+ <-> ADP alpha-D-glucoside(2-) + phosphate | cytosol | - | WP_001090357.1 | -
G1PTT: Glucose-1-Phosphate Thymidylyltransferase | dTTP + D-Glucose 1-phosphate + H+ -> dTDP-glucose(2-) + Diphosphate | cytosol | 2.7.7.24 | A1W9_RS04440 or WP_000857505.1 or A1W9_RS0123280 or WP_000676064.1 or A1W9_RS13500 | -
TDPGDH: DTDPglucose 4, 6-Dehydratase | dTDP-glucose(2-) -> dTDP-4-dehydro-6-deoxy-alpha-D-glucose(2-) + H2O | cytosol | 4.2.1.46 | A1W9_RS13490 or A1W9_RS04445 or WP_001226625.1 or WP_000699401.1 | -
R5PPT: ATP:D-ribose-5-phosphate 1-phosphotransferase | ATP + alpha-D-Ribose 5-phosphate <-> ADP + H+ + D-Ribose 1,5-bisphosphate | cytosol | - | A1W9_RS17415 or WP_000068076.1 | -